# Ubiquinone and other terpenoid-quinone biosynthesis - Escherichia coli 55989 (EAEC)
KEGG pathway eck00130
Organism: Escherichia coli 55989 (EAEC) (Prokaryotes > Bacteria > Enterobacteria > Escherichia)
Projected from a reference pathway through KEGG orthologs, so not all of it need apply to this organism.
Class: Metabolism > Metabolism of cofactors and vitamins

[Menaquinone biosynthesis, chorismate (+ polyprenyl-PP) => menaquinol (module M00116, complete in this genome)]
Step 1: Chorismate <=> Isochorismate (R01717, EC 5.4.4.2). Catalysed by isochorismate synthase: entC (EC55989_0585); menaquinone-specific isochorismate synthase: menF (EC55989_2513).
Step 2: Isochorismate => 2-Succinyl-5-enolpyruvyl-6-hydroxy-3-cyclohexene-1-carboxylate. Isochorismate + 2-Oxoglutarate <=> 2-Succinyl-5-enolpyruvyl-6-hydroxy-3-cyclohexene-1-carboxylate + CO2 (R08165, EC 2.2.1.9). Catalysed by 2-succinyl-5-enolpyruvyl-6-hydroxy-3-cyclohexene-1-carboxylate synthase: menD (EC55989_2512).
Step 3: 2-Succinyl-5-enolpyruvyl-6-hydroxy-3-cyclohexene-1-carboxylate => (1R,6R)-6-Hydroxy-2-succinylcyclohexa-2,4-diene-1-carboxylate. 2-Succinyl-5-enolpyruvyl-6-hydroxy-3-cyclohexene-1-carboxylate <=> (1R,6R)-6-Hydroxy-2-succinylcyclohexa-2,4-diene-1-carboxylate + Pyruvate (R08166, EC 4.2.99.20). Catalysed by 2-succinyl-6-hydroxy-2,4-cyclohexadiene-1-carboxylate synthase: yfbB (EC55989_2511).
Step 4: (1R,6R)-6-Hydroxy-2-succinylcyclohexa-2,4-diene-1-carboxylate => 2-Succinylbenzoate. 2-Succinylbenzoate + H2O <=> (1R,6R)-6-Hydroxy-2-succinylcyclohexa-2,4-diene-1-carboxylate (R04031, EC 4.2.1.113). Catalysed by o-succinylbenzoate synthase: menC (EC55989_2509).
Step 5: 2-Succinylbenzoate => 2-Succinylbenzoyl-CoA. ATP + 2-Succinylbenzoate + CoA <=> AMP + Diphosphate + 2-Succinylbenzoyl-CoA (R04030, EC 6.2.1.26). Catalysed by o-succinylbenzoate---CoA ligase: menE (EC55989_2508).
Step 6: 2-Succinylbenzoyl-CoA <=> 1,4-Dihydroxy-2-naphthoyl-CoA. 2-Succinylbenzoyl-CoA <=> 1,4-Dihydroxy-2-naphthoyl-CoA + H2O (R07263, EC 4.1.3.36). Catalysed by naphthoate synthase: menB (EC55989_2510).
Step 7: 1,4-Dihydroxy-2-naphthoyl-CoA => 1,4-Dihydroxy-2-naphthoate. 1,4-Dihydroxy-2-naphthoyl-CoA + H2O <=> 1,4-Dihydroxy-2-naphthoate + CoA (R07262, EC 3.1.2.28). Catalysed by 1,4-dihydroxy-2-naphthoyl-CoA hydrolase: ydiI (EC55989_1853).
Step 8: 1,4-Dihydroxy-2-naphthoate + all-trans-Polyprenyl diphosphate => Demethylmenaquinol. all-trans-Polyprenyl diphosphate + 1,4-Dihydroxy-2-naphthoate <=> Demethylmenaquinol + Diphosphate + CO2 (R10757, EC 2.5.1.74). Catalysed by 1,4-dihydroxy-2-naphthoate polyprenyltransferase: menA (EC55989_4408).
Step 9: Demethylmenaquinol => Menaquinol. Demethylmenaquinol + S-Adenosyl-L-methionine <=> Menaquinol + S-Adenosyl-L-homocysteine (R09736, EC 2.1.1.163). Catalysed by demethylmenaquinone methyltransferase / 2-methoxy-6-polyprenyl-1,4-benzoquinol methylase: ubiE (EC55989_4310).

[Ubiquinone biosynthesis, prokaryotes, chorismate (+ polyprenyl-PP) => ubiquinol (module M00117, complete in this genome)]
Step 1: Chorismate <=> 4-Hydroxybenzoate. 4-Hydroxybenzoate + Pyruvate <=> Chorismate (R01302, EC 4.1.3.40). Catalysed by chorismate lyase: ubiC (EC55989_4531).
Step 2: 4-Hydroxybenzoate + all-trans-Polyprenyl diphosphate => 4-Hydroxy-3-polyprenylbenzoate. all-trans-Polyprenyl diphosphate + 4-Hydroxybenzoate <=> 4-Hydroxy-3-polyprenylbenzoate + Diphosphate (R05000, EC 2.5.1.39). Catalysed by 4-hydroxybenzoate polyprenyltransferase: ubiA (EC55989_4532).
Step 3: 4-Hydroxy-3-polyprenylbenzoate => 2-Polyprenylphenol. 2-Polyprenylphenol + CO2 <=> 4-Hydroxy-3-polyprenylbenzoate (R04985, EC 4.1.1.98). Catalysed by 4-hydroxy-3-polyprenylbenzoate decarboxylase: ubiD (EC55989_4318); flavin prenyltransferase: ubiX (EC55989_2555), EC55989_3010.
Step 4: 2-Polyprenylphenol => 2-Polyprenyl-6-hydroxyphenol. 2-Polyprenylphenol + NADPH + H+ + Oxygen <=> 2-Polyprenyl-6-hydroxyphenol + NADP+ + H2O (R08768, EC 1.14.13.240). Catalysed by 2-polyprenylphenol 6-hydroxylase: visC (EC55989_3194).
Step 5: 2-Polyprenyl-6-hydroxyphenol => 2-Polyprenyl-6-methoxyphenol. 2-Polyprenyl-6-hydroxyphenol + S-Adenosyl-L-methionine <=> 2-Polyprenyl-6-methoxyphenol + S-Adenosyl-L-homocysteine (R08769, EC 2.1.1.222). Catalysed by 2-polyprenyl-6-hydroxyphenyl methylase / 3-demethylubiquinone-9 3-methyltransferase: ubiG (EC55989_2480).
Step 6: 2-Polyprenyl-6-methoxyphenol => 2-Methoxy-6-all-trans-polyprenyl-1,4-benzoquinol. 2-Polyprenyl-6-methoxyphenol + Oxygen <=> 2-Methoxy-6-all-trans-polyprenyl-1,4-benzoquinol + H2O (R12658, EC 1.14.13.-). Catalysed by 2-octaprenyl-6-methoxyphenol hydroxylase: ubiH (EC55989_3195).
Step 7: 2-Methoxy-6-all-trans-polyprenyl-1,4-benzoquinol => 5-Methoxy-2-methyl-3-(all-trans-polyprenyl)benzene-1,4-diol. S-Adenosyl-L-methionine + 2-Methoxy-6-all-trans-polyprenyl-1,4-benzoquinol <=> S-Adenosyl-L-homocysteine + 5-Methoxy-2-methyl-3-(all-trans-polyprenyl)benzene-1,4-diol (R09737, EC 2.1.1.201). Catalysed by demethylmenaquinone methyltransferase / 2-methoxy-6-polyprenyl-1,4-benzoquinol methylase: ubiE.
Step 8: 5-Methoxy-2-methyl-3-(all-trans-polyprenyl)benzene-1,4-diol => 3-Demethylubiquinol. 5-Methoxy-2-methyl-3-(all-trans-polyprenyl)benzene-1,4-diol + Reduced acceptor + Oxygen <=> 3-Demethylubiquinol + Acceptor + H2O (R12067, EC 1.14.99.60). Catalysed by 3-demethoxyubiquinol 3-hydroxylase: ubiF (EC55989_0657).
Step 9: 3-Demethylubiquinol => Ubiquinol. S-Adenosyl-L-methionine + 3-Demethylubiquinol <=> S-Adenosyl-L-homocysteine + Ubiquinol (R12657, EC 2.1.1.64). Catalysed by 2-polyprenyl-6-hydroxyphenyl methylase / 3-demethylubiquinone-9 3-methyltransferase: ubiG.

[Ubiquinone biosynthesis, O2-independent, prokaryotes, chorismate (+ polyprenyl-PP) => ubiquinol (module M00989, complete in this genome)]
Step 1: Chorismate <=> 4-Hydroxybenzoate. Reaction R01302 (ubiC), as in step 1 of module M00117.
Step 2: 4-Hydroxybenzoate + all-trans-Polyprenyl diphosphate => 4-Hydroxy-3-polyprenylbenzoate. Reaction R05000 (ubiA), as in step 2 of module M00117.
Step 3: 4-Hydroxy-3-polyprenylbenzoate => 2-Polyprenylphenol. Reaction R04985 (ubiD, ubiX, EC55989_3010), as in step 3 of module M00117.
Step 4: 2-Polyprenylphenol => 2-Polyprenyl-6-hydroxyphenol. 2-Polyprenylphenol + Prephenate + Acceptor <=> 2-Polyprenyl-6-hydroxyphenol + Phenylpyruvate + CO2 + Reduced acceptor (R13439, EC 1.97.1.15). Catalysed by 2-(all-trans-polyprenyl)phenol 6-hydroxylase (prephenate) UbiU: yhbU (EC55989_3578); 2-(all-trans-polyprenyl)phenol 6-hydroxylase (prephenate) UbiV: yhbV (EC55989_3579).
Step 5: 2-Polyprenyl-6-hydroxyphenol => 2-Polyprenyl-6-methoxyphenol. Reaction R08769 (ubiG), as in step 5 of module M00117.
Step 6: 2-Polyprenyl-6-methoxyphenol => 2-Methoxy-6-all-trans-polyprenyl-1,4-benzoquinol. 2-Polyprenyl-6-methoxyphenol + Prephenate + Acceptor <=> 2-Methoxy-6-all-trans-polyprenyl-1,4-benzoquinol + Phenylpyruvate + CO2 + Reduced acceptor (R13440, EC 1.97.1.15). Catalysed by 2-(all-trans-polyprenyl)phenol 6-hydroxylase (prephenate) UbiU: yhbU; 2-(all-trans-polyprenyl)phenol 6-hydroxylase (prephenate) UbiV: yhbV.
Step 7: 2-Methoxy-6-all-trans-polyprenyl-1,4-benzoquinol => 5-Methoxy-2-methyl-3-(all-trans-polyprenyl)benzene-1,4-diol. Reaction R09737 (ubiE), as in step 7 of module M00117.
Step 8: 5-Methoxy-2-methyl-3-(all-trans-polyprenyl)benzene-1,4-diol => 3-Demethylubiquinol. 5-Methoxy-2-methyl-3-(all-trans-polyprenyl)benzene-1,4-diol + Prephenate + Acceptor <=> 3-Demethylubiquinol + Phenylpyruvate + CO2 + Reduced acceptor (R13441, EC 1.97.1.15). Catalysed by 2-(all-trans-polyprenyl)phenol 6-hydroxylase (prephenate) UbiU: yhbU; 2-(all-trans-polyprenyl)phenol 6-hydroxylase (prephenate) UbiV: yhbV.
Step 9: 3-Demethylubiquinol => Ubiquinol. Reaction R12657 (ubiG), as in step 9 of module M00117.

[Further reactions]
* Phylloquinone => Phylloquinol. Phylloquinone + NADH + H+ <=> Phylloquinol + NAD+ (R03816, EC 1.6.5.2). Catalysed by NAD(P)H dehydrogenase (quinone): wrbA (EC55989_1114); NAD(P)H dehydrogenase (quinone): ytfG (EC55989_4771).
* Links 2-Polyprenyl-3-methyl-6-methoxy-1,4-benzoquinone and 2-Polyprenyl-3-methyl-5-hydroxy-6-methoxy-1,4-benzoquinone. 2-Polyprenyl-3-methyl-6-methoxy-1,4-benzoquinone + Reduced acceptor + Oxygen <=> 2-Polyprenyl-3-methyl-5-hydroxy-6-methoxy-1,4-benzoquinone + Acceptor + H2O (R08775, EC 1.14.13.-). Catalysed by 3-demethoxyubiquinol 3-hydroxylase: ubiF.
* Menaquinone => Menaquinol. Menaquinone + H+ + NADH <=> Menaquinol + NAD+ (R02964, EC 1.6.5.2). Catalysed by NAD(P)H dehydrogenase (quinone): wrbA; NAD(P)H dehydrogenase (quinone): ytfG.
* 2-Polyprenyl-6-methoxyphenol + Oxygen <=> 2-Polyprenyl-6-methoxy-1,4-benzoquinone + H2O (R08773, EC 1.14.13.-). Catalysed by 2-octaprenyl-6-methoxyphenol hydroxylase: ubiH.
* 2-Polyprenyl-6-methoxy-1,4-benzoquinone + S-Adenosyl-L-methionine <=> 2-Polyprenyl-3-methyl-6-methoxy-1,4-benzoquinone + S-Adenosyl-L-homocysteine (R08774). Catalysed by demethylmenaquinone methyltransferase / 2-methoxy-6-polyprenyl-1,4-benzoquinol methylase: ubiE.

[Other genes on the map]
* yhbT (EC55989_3577): putative lipid carrier protein [K24843]

[Modules complete in this genome]
* Menaquinone biosynthesis, chorismate (+ polyprenyl-PP) => menaquinol (M00116)
* Ubiquinone biosynthesis, prokaryotes, chorismate (+ polyprenyl-PP) => ubiquinol (M00117)
* Ubiquinone biosynthesis, O2-independent, prokaryotes, chorismate (+ polyprenyl-PP) => ubiquinol (M00989)
